One subsystem of KBase model GCF_000447675.1, a genome-scale metabolic model of Treponema pedis str. T A4: 13 reactions and 11 genes.
The model file names no subsystems; reactions are grouped by the subsystem or pathway that their identifiers have in BiGG, VMH, KEGG or MetaCyc, so a group may be only a fragment of its pathway.

1. Nicotinamide ribonucleotide phosphohydrolase, EC 3.1.3.5
   H2O + Nicotinamide ribonucleotide => Phosphate + N-Ribosylnicotinamide  (cytosol)
   Genes: TPE_RS01830

2. N-Ribosylnicotinamide:orthophosphate ribosyltransferase, EC 2.4.2.1
   Phosphate + N-Ribosylnicotinamide <=> H+ + Nicotinamide + Ribose 1-phosphate  (cytosol)
   Genes: deoD [TPE_RS13045]

3. Nicotinate D-ribonucleoside:orthophosphate ribosyltransferase, EC 2.4.2.1
   Phosphate + Nicotinate D-ribonucleoside <=> H+ + Niacin + Ribose 1-phosphate  (cytosol)
   Genes: deoD [TPE_RS13045]

4. Nicotinate D-ribonucleotide:diphosphate phosphoribosyltransferase, EC 2.4.2.11
   PPi + Nicotinate ribonucleotide <=> PRPP + Niacin  (cytosol)
   Genes: TPE_RS03420

5. Nicotinate-nucleotide:pyrophosphate phosphoribosyltransferase (carboxylating), EC 2.4.2.19
   H+ + PRPP + Quinolinate => CO2 + PPi + Nicotinate ribonucleotide  (cytosol)

6. Nicotinate D-ribonucleotide phosphohydrolase, EC 3.1.3.5
   H2O + Nicotinate ribonucleotide => Phosphate + Nicotinate D-ribonucleoside  (cytosol)
   Genes: TPE_RS01830

7. ATP:nicotinamide-nucleotide adenylyltransferase, EC 2.7.7.1, 2.7.7.18
   ATP + Nicotinate ribonucleotide <=> PPi + Deamido-NAD  (cytosol)
   Genes: nadD [TPE_RS01990] and yqeK [TPE_RS08510]

8. Deamido-NAD+:L-glutamine amido-ligase (AMP-forming), EC 6.3.5.1
   H2O + ATP + L-Glutamine + Deamido-NAD => NAD + PPi + AMP + L-Glutamate + 2 H+  (cytosol)
   Genes: TPE_RS00695 and TPE_RS09840

9. deamido-NAD+:ammonia ligase (AMP-forming), EC 6.3.1.5, 6.3.5.1
   ATP + NH3 + Deamido-NAD => NAD + PPi + AMP + 2 H+  (cytosol)
   Genes: TPE_RS00695 and TPE_RS09840

10. NADPH:NAD+ oxidoreductase (B-specific), EC 1.6.1.1, 1.6.1.2, 1.6.1.3
   NAD + NADPH <=> NADH + NADP  (cytosol)
   Genes: (TPE_RS08090 and TPE_RS08085) or TPE_RS08080

11. ATP:NAD+ 2'-phosphotransferase, EC 2.7.1.23
   ATP + NAD <=> NADP + ADP + H+  (cytosol)
   Genes: TPE_RS09595

12. L-aspartate:oxygen oxidoreductase, EC 1.4.3.16
   O2 + L-Aspartate => H2O2 + H+ + Iminoaspartate  (cytosol)

13. glycerone phosphate:iminosuccinate alkyltransferase (cyclizing), EC 2.5.1.72
   Glycerone-phosphate + Iminoaspartate => 2 H2O + Phosphate + Quinolinate  (cytosol)

Genes: TPE_RS01830, TPE_RS00695, TPE_RS09840, nadD, yqeK, deoD, TPE_RS08090, TPE_RS08085, TPE_RS08080, TPE_RS03420, TPE_RS09595

Subsystem: Nicotinate and nicotinamide metabolism